Vitamin B6 metabolism in Helicobacter pylori 8A3
Subsystem of AGORA2 Helicobacter pylori 8A3, a genome-scale metabolic model of Helicobacter pylori 8A3, version 2.01. It holds 10 reactions and 10 genes.
Reactions are grouped by the subsystem they have in other AGORA2 strains.

- Water + O-Phospho-4-hydroxy-L-threonine -> 4-Hydroxy-L-threonine + hydrogenphosphate in the cytoplasm. 4-Hydroxy-L-threonine synthase (EC 4.2.3.1), encoded by WP_001117300.1 or HP8A3_RS05435.
- D-Erythrose 4-phosphate + Water + Nicotinamide adenine dinucleotide <-> 4-Phospho-D-erythronate + 2 proton + Nicotinamide adenine dinucleotide - reduced in the cytoplasm. Erythrose 4-phosphate dehydrogenase (EC 1.2.1.72), encoded by HP8A3_RS01390 or HP8A3_RS02125.
- Nicotinamide adenine dinucleotide + O-Phospho-4-hydroxy-L-threonine <-> 2-Amino-3-oxo-4-phosphonooxybutyrate + proton + Nicotinamide adenine dinucleotide - reduced in the cytoplasm. NAD-dependent threonine 4-phosphate dehydrogenase (EC 1.1.1.262), encoded by WP_029763170.1 or HP8A3_RS05950 or HP8A3_RS05950 or WP_029763170.1.
- 2-Amino-3-oxo-4-phosphonooxybutyrate + proton -> 3-Amino-2-oxopropyl phosphate + Carbon dioxide in the cytoplasm. 4-hydroxythreonine-4-phosphate dehydrogenase (EC 1.1.1.262), encoded by HP8A3_RS05950 or WP_029763170.1.
- 3-Amino-2-oxopropyl phosphate + 1-deoxy-D-xylulose 5-phosphate -> 2 Water + proton + Pyridoxine 5-phosphate + hydrogenphosphate in the cytoplasm. pyridoxine 5-phosphate synthase (EC 2.6.99.2), encoded by HP8A3_RS05945 or WP_001210827.1.
- Nicotinamide adenine dinucleotide + O-Phospho-4-hydroxy-L-threonine <-> 3-Amino-2-oxopropyl phosphate + Carbon dioxide + Nicotinamide adenine dinucleotide - reduced in the cytoplasm. 4-(phosphonooxy)threonine:NAD oxidoreductase, encoded by HP8A3_RS05950 or WP_029763170.1.
- Glyceraldehyde 3-phosphate + L-glutamine + D-ribulose 5-phosphate(2-) -> L-glutamate + 3 Water + proton + hydrogenphosphate + Pyridoxal 5-phosphate in the cytoplasm. Pyridoxine biosynthesis glutamine amidotransferase (EC 2.4.2.-), no gene assigned.
- ATP + Pyridoxamine -> ADP + proton + Pyridoxamine 5-phosphate in the cytoplasm. Pyridoxamine Kinase (EC 2.7.1.35), encoded by WP_000261719.1 or HP8A3_RS07510.
- ATP + Pyridoxal -> ADP + proton + Pyridoxal 5-phosphate in the cytoplasm. Pyridoxal Kinase (EC 2.7.1.35), encoded by WP_000261719.1 or HP8A3_RS07510.
- ATP + Pyridoxine -> ADP + proton + Pyridoxine 5-phosphate in the cytoplasm. Pyridoxine Kinase (EC 2.7.1.35), encoded by WP_000261719.1 or HP8A3_RS07510.

Genes: WP_001117300.1, HP8A3_RS05435, HP8A3_RS05950, WP_029763170.1, HP8A3_RS01390, HP8A3_RS02125, HP8A3_RS05945, WP_001210827.1, WP_000261719.1, HP8A3_RS07510